target_model_Cluster14_nrps (kaist-sbml/gem): Glycine and Serine Metabolism
Organism: an organism or community that the file does not name
8 reactions and 14 genes.

reaction | equation | compartment | EC | gene rule | PMID
glycerate kinase | ATP + (R)-Glycerate => D-Glycerate 2-phosphate + H+ + ADP | cytoplasm | 2.7.1.165, 2.7.1.31 | XNR_RS02280 or XNR_RS23450 | -
phosphoglycerate dehydrogenase | Nicotinamide adenine dinucleotide + 3-Phospho-D-glycerate => 3-Phosphohydroxypyruvate + Nicotinamide adenine dinucleotide - reduced + H+ | cytoplasm | 1.1.1.95 | XNR_RS06530 or XNR_RS13160 | -
phosphoserine transaminase | 3-Phosphohydroxypyruvate + L-Glutamate => 2-Oxoglutarate + O-Phospho-L-serine | cytoplasm | 2.6.1.52 | XNR_RS11375 | -
phosphoserine phosphatase (L-serine) | H2O + O-Phospho-L-serine => Phosphate + L-Serine | cytoplasm | 3.1.3.3 | XNR_RS24835 | -
glycine hydroxymethyltransferase | 5,6,7,8-Tetrahydrofolate + L-Serine => H2O + Glycine + 5,10-Methylenetetrahydrofolate | cytoplasm | - | XNR_RS06735 or XNR_RS06735 | -
glycine C-acetyltransferase | Glycine + Acetyl-CoA <=> L-2-Amino-3-oxobutanoate + Coenzyme A | cytoplasm | 2.3.1.29, 2.3.1.37 | XNR_RS27585 or XNR_RS29345 or XNR_RS00095 | -
L-serine deaminase | L-Serine => Pyruvate + Ammonium | cytoplasm | 4.3.1.15, 4.3.1.17, 4.3.1.19 | XNR_RS11380 or XNR_RS20005 or XNR_RS06740 | -
L-threonine dehydrogenase | L-Threonine + Nicotinamide adenine dinucleotide => H+ + Nicotinamide adenine dinucleotide - reduced + L-2-Amino-3-oxobutanoate | cytoplasm | 1.1.1.103 | XNR_RS04815 | -

Genes: XNR_RS06735, XNR_RS27585, XNR_RS29345, XNR_RS00095, XNR_RS02280, XNR_RS23450, XNR_RS06530, XNR_RS13160, XNR_RS11375, XNR_RS24835, XNR_RS11380, XNR_RS20005, XNR_RS06740, XNR_RS04815